Nucleotides in an organism or community that the file does not name
Subsystem of SRR9205572.asm1 (Gibbons-Lab/2021_microbiome_course_data), a genome-scale metabolic model of an organism or community that the file does not name. It holds 7 reactions and 7 genes.
The model file names no subsystems; reactions are grouped by the subsystem or pathway that their identifiers have in BiGG, VMH, KEGG or MetaCyc, so a group may be only a fragment of its pathway.

1. Adenylate kinase (d form) (ADKd)
   DAMP + DATP <=> 2 DADP  (cytosol)
   Genes: k141_4_45

2. 3'-Phospho-5'-adenylyl sulfate 3'-phosphohydrolase (BPNT2), EC 3.1.3.7
   H2O + 3'-Phosphoadenylyl sulfate => Adenosine 5'-phosphosulfate + Phosphate  (cytosol)
   Genes: k141_57_88

3. Adenylate kinase (CPK1)
   CMP + CTP <=> 2 CDP  (cytosol)
   Genes: k141_4_45

4. Adenylate kinase (CYTK2_1)
   CTP + DCMP <=> CDP + DCDP  (cytosol)
   Genes: k141_4_45

5. Nucleoside-diphosphatase (dUDP) (NDP8), EC 3.6.1.23
   DUDP + H2O => DUMP + H+ + Phosphate  (cytosol)
   Genes: k141_60_7

6. Nucleoside-diphosphate kinase (ATP dIDP) (NDPK10), EC 2.7.4.6
   ATP + DIDP; 2'-deoxyinosine-5'-diphosphate(3-) <=> ADP + DITP(4-)  (cytosol)
   Genes: k141_4_45 or k141_70_78

7. Sulfate adenylyltransferase (SADT), EC 2.7.7.4
   ATP + H+ + Sulfate => Adenosine 5'-phosphosulfate + Diphosphate  (cytosol)
   Genes: k141_57_90 or (k141_57_91 and k141_57_92)